Cardiolipin Biosynthesis CL(11:0/i-16:0/i-16:0/a-25:0) (SMP0188314)

Organism: Homo sapiens
Category: Metabolite Pathway / Metabolic

Summary:
Cardiolipin (CL) is an important component of the inner mitochondrial membrane where it constitutes about 20% of the total lipid composition. It is essential for the optimal function of numerous enzymes that are involved in mitochondrial energy metabolism (Wikipedia). Cardiolipin biosynthesis occurs mainly in the mitochondria, but there also exists an alternative synthesis route for CDP-diacylglycerol that takes place in the endoplasmic reticulum. This second route may supplement this pathway. All membrane-localized enzymes are coloured dark green in the image. First, dihydroxyacetone phosphate (or glycerone phosphate) from glycolysis is used by the cytosolic enzyme glycerol-3-phosphate dehydrogenase [NAD(+)] to synthesize sn-glycerol 3-phosphate. Second, the mitochondrial outer membrane enzyme glycerol-3-phosphate acyltransferase esterifies an acyl-group to the sn-1 position of sn-glycerol 3-phosphate to form 1-acyl-sn-glycerol 3-phosphate (lysophosphatidic acid or LPA). Third, the enzyme 1-acyl-sn-glycerol-3-phosphate acyltransferase converts LPA into phosphatidic acid (PA or 1,2-diacyl-sn-glycerol 3-phosphate) by esterifying an acyl-group to the sn-2 position of the glycerol backbone. PA is then transferred to the inner mitochondrial membrane to continue cardiolipin synthesis. Fourth, magnesium-dependent phosphatidate cytidylyltransferase catalyzes the conversion of PA into CDP-diacylglycerol. Fifth, CDP-diacylglycerol--glycerol-3-phosphate 3-phosphatidyltransferase synthesizes phosphatidylglycerophosphate (PGP). Sixth, phosphatidylglycerophosphatase and protein-tyrosine phosphatase dephosphorylates PGP to form phosphatidylglycerol (PG). Last, cardiolipin synthase catalyzes the synthesis of cardiolipin by transferring a phosphatidyl group from a second CDP-diacylglycerol to PG. It requires a divalent metal cation cofactor.

Proteins:
Glycerol-3-phosphate dehydrogenase [NAD(+)], cytoplasmic (GPD1, P21695); 1-Acyl-sn-glycerol-3-phosphate acyltransferase epsilon (AGPAT5, Q9NUQ2); Phosphatidate cytidylyltransferase 2 (CDS2, O95674); CDP-diacylglycerol--glycerol-3-phosphate 3-phosphatidyltransferase, mitochondrial (PGS1, Q32NB8); Phosphatidylglycerophosphatase and protein-tyrosine phosphatase 1 (PTPMT1, Q8WUK0); Cardiolipin synthase (CRLS1, Q9UJA2); Glycerol-3-phosphate acyltransferase

Genes in the diagram:
GPAM

Metabolites:
CDP-DG(i-16:0/a-25:0); Coenzyme A; Cytidine monophosphate; Cytidine triphosphate; Dihydroxyacetone phosphate; Glycerol 3-phosphate; Hydrogen Ion; Isohexadecanoyl-CoA; NAD; NADH; PG(16:0/16:0); Phosphate; Pyrophosphate; Undecanoyl-CoA; Water

Reactions among these elements:
1. Dihydroxyacetone phosphate + NADH => Glycerol 3-phosphate + NAD; catalyst: Glycerol-3-phosphate dehydrogenase [NAD(+)], cytoplasmic (GPD1)

References:
PMID 16678169, PMID 21173190, PMID 22409430, PMID 16460752, PMID 24549054, PMID 7772607, PMID 14702039, PMID 17974005